Cholesterol metabolism in Bacillus thuringiensis IBL 4222
Subsystem of AGORA2 Bacillus thuringiensis IBL 4222, a genome-scale metabolic model of Bacillus thuringiensis IBL 4222, version 2.01. It holds 4 reactions and 4 genes.

1. Dimethylallyltranstransferase (DMATT), EC 2.5.1.1
   Dimethylallyl diphosphate + Isopentenyl diphosphate => Geranyl diphosphate + Diphosphate  (cytosol)
   Genes: unknown genes and BTHUR0014_RS19315 and unknown gene

2. Geranyltranstransferase (GRTT), EC 2.5.1.10
   Geranyl diphosphate + Isopentenyl diphosphate => Farnesyl diphosphate + Diphosphate  (cytosol)
   Genes: BTHUR0014_RS19315 and unknown genes

3. Farnesyltranstransferase (FRTT), EC 2.5.1.29
   Farnesyl diphosphate + Isopentenyl diphosphate => 2-trans,6-trans,10-trans-geranylgeranyl diphosphate(3-) + Diphosphate  (cytosol)
   Genes: BTHUR0014_RS07175 or BTHUR0014_RS07165

4. Farnesyltranstransferase (Trans, Trans, Cis-Geranylgeranyl Diphosphate-Generating) (FT), EC 2.5.1.-
   Farnesyl diphosphate + Isopentenyl diphosphate => Diphosphate + trans,trans,cis-Geranylgeranyl diphosphate  (cytosol)
   Genes: BTHUR0014_RS17565

Genes: BTHUR0014_RS19315, BTHUR0014_RS07175, BTHUR0014_RS07165, BTHUR0014_RS17565